Carbapenem biosynthesis - Campylobacter coli OR12
KEGG pathway ccoo00332
Organism: Campylobacter coli OR12 (Prokaryotes > Bacteria > Campylobacterota > Campylobacter)
Derived from the reference map by orthology, which does not show that the pathway is active here.
Class: Metabolism > Biosynthesis of other secondary metabolites

Reactions
- L-Glutamate => L-Glutamyl 5-phosphate. ATP + L-Glutamate <=> ADP + L-Glutamyl 5-phosphate (R00239, EC 2.7.2.11). Catalysed by glutamate 5-kinase: proB (ATE51_04272).
- L-Glutamyl 5-phosphate => L-Glutamate 5-semialdehyde. L-Glutamate 5-semialdehyde + Orthophosphate + NADP+ <=> L-Glutamyl 5-phosphate + NADPH + H+ (R03313, EC 1.2.1.41). Catalysed by glutamate-5-semialdehyde dehydrogenase: proA (ATE51_03102).
